One subsystem of Ectocarpus_Saccharina_orthofinder (natJimenez/eukaryo_methods), a genome-scale metabolic model of an organism or community that the file does not name: 9 reactions and 12 genes.

1. palmitoyl-CoA hydrolase
   palmitoyl-CoA + H2O => H+ + palmitate + CoA  (cytosol)
   Genes: (CBJ27056.1) or (CBN74729.1)

2. caffeate 3-O-methyltransferase
   trans-caffeate + S-adenosyl-L-methionine => H+ + ferulate + S-adenosyl-L-homocysteine  (cytosol)
   Genes: CBJ26058.1

3. Ferulate:CoA ligase (AMP-forming)
   ferulate + ATP + CoA => feruloyl-CoA + diphosphate + AMP  (cytosol)
   Genes: (CBJ27533.1) or (CBJ28329.1)

4. 3,4-Dihydroxy-trans-cinnamate:CoA ligase (AMP-forming)
   CoA + ATP + trans-caffeate => trans-caffeoyl-CoA + AMP + diphosphate  (cytosol)
   Genes: (CBJ27533.1) or (CBJ28329.1)

5. S-Adenosyl-L-methionine:caffeoyl-CoA 3-O-methyltransferase
   S-adenosyl-L-methionine + trans-caffeoyl-CoA => feruloyl-CoA + S-adenosyl-L-homocysteine + H+  (cytosol)
   Genes: CBN73901.1

6. 16-hydroxypalmitoyl-CoA synthetase
   CoA + ATP + 16-hydroxypalmitate => 16-hydroxypalmitoyl-CoA + diphosphate + AMP  (cytosol)
   Genes: (CBN78354.1) or (CBJ27350.1) or (CBJ33606.1) or (CBJ32561.1) or (CBJ33608.1)

7. long-chain fatty acid-CoA ligase
   CoA + ATP + α,ω-9Z-octadecenedioate => ω-carboxy-(9Z)-octadec-9-enoyl-CoA + diphosphate + AMP  (cytosol)
   Genes: (CBN78354.1) or (CBJ27350.1) or (CBJ33606.1) or (CBJ32561.1) or (CBJ33608.1)

8. palmitoyl-CoA hydrolase
   oleoyl-CoA + H2O => oleate + H+ + CoA  (cytosol)
   Genes: CBN74729.1

9. trans-cinnamate,NADPH:oxygen oxidoreductase (4-hydroxylating)
   H+ + trans-cinnamate + oxygen + NADPH => H2O + NADP+ + 4-coumarate  (cytosol)
   Genes: CBN79213.1

Subsystem: suberin monomers biosynthesis